A KEGG organism pathway
Organism: Vibrio sp. sp1 (Prokaryotes > Bacteria > other Gammaproteobacteria > Vibrio)
Projected from a reference pathway through KEGG orthologs, so not all of it need apply to this organism.

Reaction sequence 1
(1) L-Glutamine => Carbamoyl phosphate. 2 ATP + L-Glutamine + HCO3- + H2O <=> 2 ADP + Orthophosphate + L-Glutamate + Carbamoyl phosphate (R00575, EC 6.3.5.5). Catalysed by carbamoyl-phosphate synthase large subunit: carB (H9L11_09170); carbamoyl-phosphate synthase small subunit: carA (H9L11_09165).
(2) Carbamoyl phosphate => N-Carbamoyl-L-aspartate. Carbamoyl phosphate + L-Aspartate <=> Orthophosphate + N-Carbamoyl-L-aspartate (R01397, EC 2.1.3.2). Catalysed by aspartate carbamoyltransferase catalytic subunit: pyrB (H9L11_04510); aspartate carbamoyltransferase regulatory subunit: H9L11_04515.
(3) N-Carbamoyl-L-aspartate <=> (S)-Dihydroorotate. (S)-Dihydroorotate + H2O <=> N-Carbamoyl-L-aspartate (R01993, EC 3.5.2.3). Catalysed by dihydroorotase: pyrC (H9L11_18985), H9L11_19960.
(4) (S)-Dihydroorotate <=> Orotate. (S)-Dihydroorotate + Quinone <=> Orotate + Hydroquinone (R01868, EC 1.3.5.2). Catalysed by dihydroorotate dehydrogenase: pyrD (H9L11_15055).
(5) Orotate + 5-Phospho-alpha-D-ribose 1-diphosphate <=> Orotidine 5'-phosphate. Orotidine 5'-phosphate + Diphosphate <=> Orotate + 5-Phospho-alpha-D-ribose 1-diphosphate (R01870, EC 2.4.2.10). Catalysed by orotate phosphoribosyltransferase: pyrE (H9L11_07815).
(6) Orotidine 5'-phosphate => UMP. Orotidine 5'-phosphate <=> UMP + CO2 (R00965, EC 4.1.1.23). Catalysed by orotidine-5'-phosphate decarboxylase: pyrF (H9L11_01335).

Reaction sequence 2
(1) UMP <=> UDP. ATP + UMP <=> ADP + UDP (R00158, EC 2.7.4.22). Catalysed by uridylate kinase: pyrH (H9L11_02720).
(2) UDP <=> UTP. ATP + UDP <=> ADP + UTP (R00156, EC 2.7.4.6). Catalysed by nucleoside-diphosphate kinase: ndk (H9L11_09850).
(3) UTP => CTP. ATP + UTP + Ammonia <=> ADP + Orthophosphate + CTP (R00571, EC 6.3.4.2). Catalysed by CTP synthase: H9L11_03960. Alternatively: ATP + UTP + L-Glutamine + H2O <=> ADP + Orthophosphate + CTP + L-Glutamate (R00573, EC 6.3.4.2). Catalysed by CTP synthase: H9L11_03960.
(4) CTP <=> CDP. ATP + CDP <=> ADP + CTP (R00570, EC 2.7.4.6). Catalysed by nucleoside-diphosphate kinase: ndk.

Reaction sequence 3
(1) ADP => dADP. dADP + Thioredoxin disulfide + H2O <=> Thioredoxin + ADP (R02017, EC 1.17.4.1). Catalysed by ribonucleoside-diphosphate reductase alpha chain: nrdA (H9L11_00880); ribonucleoside-diphosphate reductase beta chain: nrdB (H9L11_00885).
(2) dADP => dATP. ATP + dADP <=> ADP + dATP (R01137, EC 2.7.4.6). Catalysed by nucleoside-diphosphate kinase: ndk.
(3) New starting compound: GDP => dGDP. dGDP + Thioredoxin disulfide + H2O <=> GDP + Thioredoxin (R02019, EC 1.17.4.1). Catalysed by ribonucleoside-diphosphate reductase alpha chain: nrdA; ribonucleoside-diphosphate reductase beta chain: nrdB.
(4) dGDP => dGTP. ATP + dGDP <=> ADP + dGTP (R01857, EC 2.7.4.6). Catalysed by nucleoside-diphosphate kinase: ndk.
(5) New starting compound: CDP => dCDP. dCDP + Thioredoxin disulfide + H2O <=> Thioredoxin + CDP (R02024, EC 1.17.4.1). Catalysed by ribonucleoside-diphosphate reductase alpha chain: nrdA; ribonucleoside-diphosphate reductase beta chain: nrdB.
(6) dCDP <=> dCTP. ATP + dCDP <=> ADP + dCTP (R02326, EC 2.7.4.6). Catalysed by nucleoside-diphosphate kinase: ndk.
(7) New starting compound: UDP => dUDP. dUDP + Thioredoxin disulfide + H2O <=> Thioredoxin + UDP (R02018, EC 1.17.4.1). Catalysed by ribonucleoside-diphosphate reductase alpha chain: nrdA; ribonucleoside-diphosphate reductase beta chain: nrdB.
(8) dUDP <=> dUTP. ATP + dUDP <=> ADP + dUTP (R02331, EC 2.7.4.6). Catalysed by nucleoside-diphosphate kinase: ndk.

Reaction sequence 4 (genes listed for only part of it)
(1) UDP => dUDP. Reaction R02018 (nrdA, nrdB), as in step 7 of reaction sequence 3.
(2) dUDP <=> dUTP. Reaction R02331 (ndk), as in step 8 of reaction sequence 3.
(3) dUTP => dUMP. Reaction R02100. No gene is listed for this step.
(4) dUMP => dTMP. dUMP + 5,10-Methylenetetrahydrofolate <=> Dihydrofolate + dTMP (R02101, EC 2.1.1.45). Catalysed by thymidylate synthase: H9L11_09430.
(5) dTMP => dTDP. ATP + dTMP <=> ADP + dTDP (R02094, EC 2.7.4.9). Catalysed by dTMP kinase: H9L11_01450.
(6) dTDP <=> dTTP. ATP + dTDP <=> ADP + dTTP (R02093, EC 2.7.4.6). Catalysed by nucleoside-diphosphate kinase: ndk.

Further reactions
* Uracil => UMP. UMP + Diphosphate <=> Uracil + 5-Phospho-alpha-D-ribose 1-diphosphate (R00966, EC 2.4.2.9). Catalysed by uracil phosphoribosyltransferase: upp (H9L11_02540).
* UMP => Uridine. UMP + H2O <=> Uridine + Orthophosphate (R00963, EC 3.1.3.5, 3.1.3.-). Catalysed by 5'-nucleotidase: H9L11_21275; 5'/3'-nucleotidase: surE (H9L11_03930); pyrimidine 5'-nucleotidase: yjjG (H9L11_16165); 5'-nucleotidase / UDP-sugar diphosphatase: H9L11_10825, H9L11_12920.
* Uridine => UMP. ATP + Uridine <=> ADP + UMP (R00964, EC 2.7.1.48). Catalysed by uridine kinase: udk (H9L11_01545).
* UMP => Uracil. UMP + H2O <=> Uracil + D-Ribose 5-phosphate (R12955, EC 3.2.2.10). Catalysed by pyrimidine/purine-5'-nucleotide nucleosidase: H9L11_10490.
* Uridine => UMP. UTP + Uridine <=> UDP + UMP (R00967). Catalysed by uridine kinase: udk.
* Uridine => UMP. GTP + Uridine <=> GDP + UMP (R00968, EC 2.7.1.48). Catalysed by uridine kinase: udk.
* Uridine => UMP. ITP + Uridine <=> IDP + UMP (R00970). Catalysed by uridine kinase: udk.
* Uridine <=> Uracil. Uridine + Orthophosphate <=> Uracil + alpha-D-Ribose 1-phosphate (R01876, EC 2.4.2.2, 2.4.2.3). Catalysed by uridine phosphorylase: udp (H9L11_11815), H9L11_22035; purine/pyrimidine-nucleoside phosphorylase: H9L11_16970.
* Uridine => UMP. dGTP + Uridine <=> dGDP + UMP (R01880). Catalysed by uridine kinase: udk.
* Uridine => UMP. dTTP + Uridine <=> dTDP + UMP (R02097). Catalysed by uridine kinase: udk.
* Uridine => UMP. dCTP + Uridine <=> dCDP + UMP (R02327). Catalysed by uridine kinase: udk.
* Uridine => UMP. dUTP + Uridine <=> dUDP + UMP (R02332). Catalysed by uridine kinase: udk.
* dUMP => dUDP. ATP + dUMP <=> ADP + dUDP (R02098, EC 2.7.4.9). Catalysed by dTMP kinase: H9L11_01450.
* dUMP => Deoxyuridine. dUMP + H2O <=> Deoxyuridine + Orthophosphate (R02102, EC 3.1.3.5, 3.1.3.89, 3.1.3.-). Catalysed by 5'-nucleotidase: H9L11_21275; 5'/3'-nucleotidase: surE; 5'-deoxynucleotidase: yfbR (H9L11_11640); pyrimidine 5'-nucleotidase: yjjG; 5'-nucleotidase / UDP-sugar diphosphatase: H9L11_10825, H9L11_12920.
* Deoxyuridine => dUMP. ATP + Deoxyuridine <=> ADP + dUMP (R02099, EC 2.7.1.21). Catalysed by thymidine kinase: H9L11_12685.
* Deoxyuridine <=> Uracil. Deoxyuridine + Orthophosphate <=> Uracil + 2-Deoxy-D-ribose 1-phosphate (R02484, EC 2.4.2.3, 2.4.2.4). Catalysed by uridine phosphorylase: udp, H9L11_22035; thymidine phosphorylase: deoA (H9L11_03245).
* dTMP => Thymidine. dTMP + H2O <=> Thymidine + Orthophosphate (R01569, EC 3.1.3.5, 3.1.3.89, 3.1.3.-). Catalysed by 5'-nucleotidase: H9L11_21275; 5'/3'-nucleotidase: surE; 5'-deoxynucleotidase: yfbR; pyrimidine 5'-nucleotidase: yjjG; 5'-nucleotidase / UDP-sugar diphosphatase: H9L11_10825, H9L11_12920.
* Thymidine => dTMP. ATP + Thymidine <=> ADP + dTMP (R01567, EC 2.7.1.21). Catalysed by thymidine kinase: H9L11_12685.
* dTMP => Thymine. dTMP + H2O <=> Thymine + 2-Deoxy-D-ribose 1-phosphate (R12956, EC 3.2.2.10). Catalysed by pyrimidine/purine-5'-nucleotide nucleosidase: H9L11_10490.
* Thymidine <=> Thymine + 2-Deoxy-D-ribose 1-phosphate. Thymidine + Orthophosphate <=> Thymine + 2-Deoxy-D-ribose 1-phosphate (R01570, EC 2.4.2.2, 2.4.2.4). Catalysed by thymidine phosphorylase: deoA; purine/pyrimidine-nucleoside phosphorylase: H9L11_16970.
* dTTP => dTMP. dTTP + H2O <=> dTMP + Diphosphate (R11323, EC 3.6.1.9, 3.6.1.-). Catalysed by nucleoside triphosphate diphosphatase: mazG (H9L11_03965); nucleoside triphosphate pyrophosphatase: maf (H9L11_04675).
* UTP => UMP. UTP + H2O <=> UMP + Diphosphate (R00662, EC 3.6.1.9, 3.6.1.-). Catalysed by nucleoside triphosphate diphosphatase: mazG; nucleoside triphosphate pyrophosphatase: maf; UTP pyrophosphatase: H9L11_13435.
* UTP => dUTP. UTP + Formate <=> dUTP + CO2 + H2O (R11635, EC 1.1.98.6). Catalysed by ribonucleoside-triphosphate reductase (formate): nrdD (H9L11_20955).
* CTP => CMP. CTP + H2O <=> CMP + Diphosphate (R00515, EC 3.6.1.9, 3.6.1.-). Catalysed by nucleoside triphosphate diphosphatase: mazG; nucleoside triphosphate pyrophosphatase: maf.
* CMP => Cytosine. CMP + H2O <=> Cytosine + D-Ribose 5-phosphate (R00510, EC 3.2.2.10). Catalysed by pyrimidine/purine-5'-nucleotide nucleosidase: H9L11_10490.
* Cytosine => Uracil. Cytosine + H2O <=> Uracil + Ammonia (R00974, EC 3.5.4.1). Catalysed by cytosine/creatinine deaminase: H9L11_23155.
* Cytosine <=> Cytidine. Cytidine + Orthophosphate <=> Cytosine + alpha-D-Ribose 1-phosphate (R02296, EC 2.4.2.2). Catalysed by purine/pyrimidine-nucleoside phosphorylase: H9L11_16970.
* Cytidine => CMP. ATP + Cytidine <=> ADP + CMP (R00513, EC 2.7.1.48). Catalysed by uridine kinase: udk.
* CMP => Cytidine. CMP + H2O <=> Cytidine + Orthophosphate (R00511, EC 3.1.3.5, 3.1.3.-). Catalysed by 5'-nucleotidase: H9L11_21275; 5'/3'-nucleotidase: surE; pyrimidine 5'-nucleotidase: yjjG; 5'-nucleotidase / UDP-sugar diphosphatase: H9L11_10825, H9L11_12920.
* Cytidine => CMP. UTP + Cytidine <=> UDP + CMP (R00516). Catalysed by uridine kinase: udk.
* CMP <=> CDP. ATP + CMP <=> ADP + CDP (R00512, EC 2.7.4.25). Catalysed by CMP/dCMP kinase: cmk (H9L11_01360).
* dCMP => dUMP. dCMP + H2O <=> dUMP + Ammonia (R01663, EC 3.5.4.12). Catalysed by dCMP deaminase: H9L11_22870.
* dCMP => Deoxycytidine. dCMP + H2O <=> Deoxycytidine + Orthophosphate (R01664, EC 3.1.3.5, 3.1.3.89, 3.1.3.-). Catalysed by 5'-nucleotidase: H9L11_21275; 5'/3'-nucleotidase: surE; 5'-deoxynucleotidase: yfbR; pyrimidine 5'-nucleotidase: yjjG; 5'-nucleotidase / UDP-sugar diphosphatase: H9L11_10825, H9L11_12920.
* dCMP <=> dCDP. ATP + dCMP <=> ADP + dCDP (R01665, EC 2.7.4.25). Catalysed by CMP/dCMP kinase: cmk.
* 2'-Deoxy-5-hydroxymethylcytidine-5'-diphosphate => 2'-Deoxy-5-hydroxymethylcytidine-5'-triphosphate. 2'-Deoxy-5-hydroxymethylcytidine-5'-diphosphate + ATP <=> 2'-Deoxy-5-hydroxymethylcytidine-5'-triphosphate + ADP (R00139, EC 2.7.4.6). Catalysed by nucleoside-diphosphate kinase: ndk.
* Deoxycytidine => Deoxyuridine. Deoxycytidine + H2O <=> Deoxyuridine + Ammonia (R02485, EC 3.5.4.5). Catalysed by cytidine deaminase: cdd (H9L11_13340).
* Cytidine => CMP. GTP + Cytidine <=> GDP + CMP (R00517, EC 2.7.1.48). Catalysed by uridine kinase: udk.
* Cytidine => CMP. dATP + Cytidine <=> dADP + CMP (R01548). Catalysed by uridine kinase: udk.
* Cytidine => Uridine. Cytidine + H2O <=> Uridine + Ammonia (R01878, EC 3.5.4.5). Catalysed by cytidine deaminase: cdd.
* Cytidine => CMP. dGTP + Cytidine <=> dGDP + CMP (R02091). Catalysed by uridine kinase: udk.
* Cytidine => CMP. dCTP + Cytidine <=> dCDP + CMP (R02371). Catalysed by uridine kinase: udk.
* Cytidine => CMP. dUTP + Cytidine <=> dUDP + CMP (R02372). Catalysed by uridine kinase: udk.
* CTP => dCTP. CTP + Formate <=> dCTP + CO2 + H2O (R11636, EC 1.1.98.6). Catalysed by ribonucleoside-triphosphate reductase (formate): nrdD.
* 5-Methylcytosine => Thymine. 5-Methylcytosine + H2O <=> Thymine + Ammonia (R01411, EC 3.5.4.1). Catalysed by cytosine/creatinine deaminase: H9L11_23155.
* 2',3'-Cyclic UMP => 3'-UMP. 2',3'-Cyclic UMP + H2O <=> 3'-UMP (R03538, EC 3.1.4.16). Catalysed by 2',3'-cyclic-nucleotide 2'-phosphodiesterase / 3'-nucleotidase: cpdB (H9L11_08430).
* 3'-UMP => Uridine. 3'-UMP + H2O <=> Uridine + Orthophosphate (R01877, EC 3.1.3.6). Catalysed by 2',3'-cyclic-nucleotide 2'-phosphodiesterase / 3'-nucleotidase: cpdB; 5'/3'-nucleotidase: surE.
* 2',3'-Cyclic CMP => 3'-CMP. 2',3'-Cyclic CMP + H2O <=> 3'-CMP (R03929, EC 3.1.4.16). Catalysed by 2',3'-cyclic-nucleotide 2'-phosphodiesterase / 3'-nucleotidase: cpdB.
* 3'-CMP => Cytidine. 3'-CMP + H2O <=> Cytidine + Orthophosphate (R02370, EC 3.1.3.6). Catalysed by 2',3'-cyclic-nucleotide 2'-phosphodiesterase / 3'-nucleotidase: cpdB; 5'/3'-nucleotidase: surE.

This pathway is Pyrimidine metabolism - Vibrio sp. sp1.
KEGG pathway vip00240
Class: Metabolism > Nucleotide metabolism

Modules complete in this genome
* De novo pyrimidine biosynthesis, glutamine (+ PRPP) => UMP (M00051)
* Pyrimidine ribonucleotide biosynthesis, UMP => UDP/UTP,CDP/CTP (M00052)
* Deoxyribonucleotide biosynthesis, ADP/GDP/CDP/UDP => dATP/dGTP/dCTP/dUTP (M00053)
